Glycolysis / Gluconeogenesis in Sphingomonas taxi
Subsystem of KBase model GCF_000764535.1, a genome-scale metabolic model of Sphingomonas taxi. It holds 20 reactions and 30 genes.
The model file names no subsystems; reactions are grouped by the subsystem or pathway that their identifiers have in BiGG, VMH, KEGG or MetaCyc, so a group may be only a fragment of its pathway.

reaction | equation | compartment | EC | gene rule | PMID
ATP:oxaloacetate carboxy-lyase (transphosphorylating;phosphoenolpyruvate-forming) | ATP + Oxaloacetate => ADP + CO2 + Phosphoenolpyruvate | cytosol | 4.1.1.49 | MC45_RS02900 | -
ATP:pyruvate 2-O-phosphotransferase | ATP + Pyruvate <=> ADP + Phosphoenolpyruvate + H+ | cytosol | 2.7.1.40 | MC45_RS13815 | -
2-phospho-D-glycerate hydro-lyase (phosphoenolpyruvate-forming) | 2-Phospho-D-glycerate <=> H2O + Phosphoenolpyruvate | cytosol | 4.2.1.11 | MC45_RS06200 | -
D-Glyceraldehyde-3-phosphate:NAD+ oxidoreductase(phosphorylating) | NAD + Phosphate + Glyceraldehyde3-phosphate <=> NADH + H+ + 1,3-Bisphospho-D-glycerate | cytosol | 1.2.1.12, 1.2.1.59 | MC45_RS05115 | -
ATP:3-phospho-D-glycerate 1-phosphotransferase | ATP + 3-Phosphoglycerate <=> ADP + 1,3-Bisphospho-D-glycerate | cytosol | 2.7.2.3 | MC45_RS05105 | -
(S)-Lactate:NAD+ oxidoreductase | NAD + L-Lactate <=> NADH + Pyruvate + H+ | cytosol | 1.1.1.27 | MC45_RS07240 and MC45_RS16725 and MC45_RS07280 | -
pyruvate:thiamin diphosphate acetaldehydetransferase (decarboxylating) | Pyruvate + TPP + H+ => CO2 + 2-Hydroxyethyl-ThPP | cytosol | 1.2.4.1, 2.2.1.6, 4.1.1.1 | (MC45_RS08640 and MC45_RS08635) or (MC45_RS00715 and MC45_RS00710) | -
2-(alpha-Hydroxyethyl)thiamine diphosphate:lipoamide | Lipoamide + 2-Hydroxyethyl-ThPP <=> TPP + S-Acetyldihydrolipoamide | cytosol | 1.2.4.1 | MC45_RS00715 and MC45_RS00710 | -
acetyl-CoA:enzyme N6-(dihydrolipoyl)lysine S-acetyltransferase | Acetyl-CoA + Dihydrolipoamide <=> CoA + S-Acetyldihydrolipoamide | cytosol | 2.3.1.12 | MC45_RS09390 | -
D-glyceraldehyde-3-phosphate aldose-ketose-isomerase | Glyceraldehyde3-phosphate <=> Glycerone-phosphate | cytosol | 5.3.1.1 | MC45_RS04850 | -
glycogen synthase (ADPGlc) | ADPglucose + glycogen(n-1) <=> ADP + Glycogen | cytosol | 2.4.1.21 | MC45_RS03455 | -
2-Phospho-D-glycerate 2,3-phosphomutase | 2-Phospho-D-glycerate <=> 3-Phosphoglycerate | cytosol | 5.4.2.1, 5.4.2.11, 5.4.2.12 | MC45_RS14025 | -
Ethanol:NAD+ oxidoreductase | NAD + Ethanol <=> NADH + H+ + Acetaldehyde | cytosol | 1.1.1.1, 1.1.1.71 | MC45_RS05200 and MC45_RS00085 and MC45_RS16660 and MC45_RS16910 | -
Acetaldehyde:NAD+ oxidoreductase | H2O + NAD + Acetaldehyde => NADH + Acetate + 2 H+ | cytosol | 1.2.1.3, 1.2.1.5 | MC45_RS16655 and MC45_RS00970 | -
Acetate:CoA ligase (AMP-forming) | ATP + CoA + Acetate <=> PPi + AMP + Acetyl-CoA + H+ | cytosol | 6.2.1.1 | MC45_RS04570 and MC45_RS03135 | -
alpha-D-Glucose 1-phosphate 1,6-phosphomutase | Glucose-1-phosphate <=> D-glucose-6-phosphate | cytosol | 5.4.2.2, 5.4.2.5 | MC45_RS03460 | -
alpha-D-Glucose 6-phosphate ketol-isomerase | D-glucose-6-phosphate <=> beta-D-Glucose 6-phosphate | cytosol | 5.1.3.15, 5.3.1.9 | MC45_RS11190 and MC45_RS05775 | -
beta-D-Glucose 6-phosphate ketol-isomerase | beta-D-Glucose 6-phosphate <=> D-fructose-6-phosphate | cytosol | 5.3.1.9 | MC45_RS11190 and MC45_RS05775 | -
ATP:beta-D-glucose 6-phosphotransferase | ATP + beta-D-Glucose <=> ADP + H+ + beta-D-Glucose 6-phosphate | cytosol | 2.7.1.1, 2.7.1.2 | MC45_RS04320 | -
D-glucose 1-epimerase | D-Glucose <=> beta-D-Glucose | cytosol | 5.1.3.3 | MC45_RS06445 and MC45_RS07830 | -